# Cardiolipin Biosynthesis CL(a-13:0/18:2(9Z,11Z)/i-14:0/i-14:0) (SMP0043473, PW044377)

Organism: Homo sapiens
Category: Disease

## Summary
Cardiolipin (CL) is an important component of the inner mitochondrial membrane where it constitutes about 20% of the total lipid composition. It is essential for the optimal function of numerous enzymes that are involved in mitochondrial energy metabolism. (Wikipedia) Cardiolipin biosynthesis occurs mainly in the mitochondria, but there also exists an alternative synthesis route for CDP-diacylglycerol that takes place in the endoplasmic reticulum. This second route may supplement this pathway. All membrane-localized enzymes are coloured dark green in the image. First, dihydroxyacetone phosphate (or glycerone phosphate) from glycolysis is used by the cytosolic enzyme glycerol-3-phosphate dehydrogenase [NAD(+)] to synthesize sn-glycerol 3-phosphate. Second, the mitochondrial outer membrane enzyme glycerol-3-phosphate acyltransferase esterifies an acyl-group to the sn-1 position of sn-glycerol 3-phosphate to form 1-acyl-sn-glycerol 3-phosphate (lysophosphatidic acid or LPA). Third, the enzyme 1-acyl-sn-glycerol-3-phosphate acyltransferase converts LPA into phosphatidic acid (PA or 1,2-diacyl-sn-glycerol 3-phosphate) by esterifying an acyl-group to the sn-2 position of the glycerol backbone. PA is then transferred to the inner mitochondrial membrane to continue cardiolipin synthesis. Fourth, magnesium-dependent phosphatidate cytidylyltransferase catalyzes the conversion of PA into CDP-diacylglycerol. Fifth, CDP-diacylglycerol--glycerol-3-phosphate 3-phosphatidyltransferase synthesizes phosphatidylglycerophosphate (PGP). Sixth, phosphatidylglycerophosphatase and protein-tyrosine phosphatase dephosphorylates PGP to form phosphatidylglycerol (PG). Last, cardiolipin synthase catalyzes the synthesis of cardiolipin by transferring a phosphatidyl group from a second CDP-diacylglycerol to PG. It requires a divalent metal cation cofactor. Newly synthesized cardiolipins undergo remodeling, a process carried out by the enzyme tafazzin. A mutated tafazzin gene disrupts this post-synthetic remodeling and causes Barth syndrome (BTHS), an X-linked human disease (PMID: 16973164). BTHS patients seem to lack acyl specificity and consequently, many potential cardiolipin species can exist (PMID: 16226238).

## Reactions
1. NADH + Dihydroxyacetone phosphate + Hydrogen Ion => NAD + Glycerol 3-phosphate; enzyme: Glycerol-3-phosphate dehydrogenase [NAD(+)], cytoplasmic (GPD1)
2. Anteisotridecanoyl-CoA + Glycerol 3-phosphate => Coenzyme A + LPA(a-13:0/0:0); enzyme: Glycerol-3-phosphate acyltransferase 1, mitochondrial (GPAM)
3. LPA(a-13:0/0:0) + (9Z,11Z)-Octadecadienoyl-CoA => Coenzyme A + PA(a-13:0/18:2(9Z,11Z)); enzyme: 1-acyl-sn-glycerol-3-phosphate acyltransferase epsilon (AGPAT5)
4. Cytidine triphosphate + PA(a-13:0/18:2(9Z,11Z)) => CDP-DG(a-13:0/18:2(9Z,11Z)) + Pyrophosphate; enzyme: Phosphatidate cytidylyltransferase 2 (CDS2); EC 2.7.7.41
5. CDP-DG(a-13:0/18:2(9Z,11Z)) + Glycerol 3-phosphate => Cytidine monophosphate + PGP(a-13:0/18:2(9Z,11Z)); enzyme: CDP-diacylglycerol--glycerol-3-phosphate 3-phosphatidyltransferase, mitochondrial (PGS1); EC 2.7.8.5
6. Water + PGP(a-13:0/18:2(9Z,11Z)) => PG(a-13:0/18:2(9Z,11Z)) + Phosphate; enzyme: Phosphatidylglycerophosphatase and protein-tyrosine phosphatase 1 (PTPMT1)
7. CDP-DG(i-14:0/i-14:0) + PG(a-13:0/18:2(9Z,11Z)) => Cytidine monophosphate + CL(a-13:0/18:2(9Z,11Z)/i-14:0/i-14:0); enzyme: Cardiolipin synthase (CRLS1)

## Linked pathways
Glycolysis via Dihydroxyacetone phosphate

## Proteins
Phosphatidate cytidylyltransferase 2 (CDS2, O95674); Cardiolipin synthase (CRLS1, Q9UJA2); CDP-diacylglycerol--glycerol-3-phosphate 3-phosphatidyltransferase, mitochondrial (PGS1, Q32NB8); Glycerol-3-phosphate acyltransferase 1, mitochondrial (GPAM, Q9HCL2); Glycerol-3-phosphate dehydrogenase [NAD(+)], cytoplasmic (GPD1, P21695); Phosphatidylglycerophosphatase and protein-tyrosine phosphatase 1 (PTPMT1, Q8WUK0); 1-acyl-sn-glycerol-3-phosphate acyltransferase epsilon (AGPAT5, Q9NUQ2)

## Metabolites
(9Z,11Z)-Octadecadienoyl-CoA; Anteisotridecanoyl-CoA; CDP-DG(a-13:0/18:2(9Z,11Z)); CDP-DG(i-14:0/i-14:0); CL(a-13:0/18:2(9Z,11Z)/i-14:0/i-14:0); Coenzyme A; Cytidine monophosphate; Cytidine triphosphate; Dihydroxyacetone phosphate; Glycerol 3-phosphate; Hydrogen Ion; LPA(a-13:0/0:0); NAD; NADH; PA(a-13:0/18:2(9Z,11Z)); PG(a-13:0/18:2(9Z,11Z)); PGP(a-13:0/18:2(9Z,11Z)); Phosphate; Pyrophosphate; Water

## References
PMID 16678169, PMID 21173190, PMID 22409430, PMID 18238778, PMID 16460752, PMID 24549054, PMID 7772607, PMID 14702039, PMID 17974005